succinate fermentation to butanoate in an organism or community that the file does not name
Subsystem of GCA_029023785.1 (dienerlab/2026_strain_course), a genome-scale metabolic model of an organism or community that the file does not name. It holds 3 reactions and 1 gene.

1. lactoyl-CoA:propanoate CoA-transferase, EC 2.8.3.1
   Propionate + Lactoyl-CoA ⇌ H+ + L-Lactate + Propionyl-CoA  (cytosol)
   Genes: CP118955_1_292

2. Acetyl-CoA:propanoate CoA-transferase, EC 2.8.3.1
   Acetyl-CoA + Propionate ⇌ Acetate + Propionyl-CoA  (cytosol)
   Genes: CP118955_1_292

3. rxn03798, EC 2.8.3.1
   Acetate + Lactoyl-CoA ⇌ H+ + L-Lactate + Acetyl-CoA  (cytosol)
   Genes: CP118955_1_292